output_orthofinder_from_sf301 (PaulineGHG/aucomana): fatty acid elongation -- saturated
Organism: an organism or community that the file does not name
4 reactions and 4 genes.

1. (3R)-hydroxymyristol acyl carrier protein dehydratase
   a (3R)-3-hydroxyacyl-[acyl-carrier protein] → H2O + a trans-2-enoyl-[acyl-carrier protein]  (cytosol)
   Genes: EcHS_A0182

2. enoyl-[acyl-carrier-protein] reductase (NADH)
   a trans-2-enoyl-[acyl-carrier protein] + NADH + H+ → a 2,3,4-saturated fatty acyl-[acp] + NAD+  (cytosol)
   Genes: EcHS_A1401

3. 3-oxoacyl-[acyl-carrier-protein] synthase I
   a 2,3,4-saturated fatty acyl-[acp] + a malonyl-[acp] + H+ → a 3-oxoacyl-[acp] + CO2 + a soluble [acyl-carrier protein]  (cytosol)
   Genes: (EcHS_A1217) or (EcHS_A2474)

4. 2,3,4-saturated fatty acyl-[acp] dehydrogenase
   NADPH + a trans-2-enoyl-[acyl-carrier protein] + H+ → a 2,3,4-saturated fatty acyl-[acp] + NADP+  (cytosol)
   Genes: EcHS_A1401

Genes: EcHS_A0182, EcHS_A1217, EcHS_A2474, EcHS_A1401